AGORA2 Enterococcus faecium UAA909: Folate metabolism
Organism: Enterococcus faecium UAA909
11 reactions and 12 genes.

- meso-2,6-Diaminoheptanedioate + Water + Nicotinamide adenine dinucleotide phosphate <-> proton + L-2-Amino-6-oxopimelate + Nicotinamide adenine dinucleotide phosphate - reduced + Ammonium in the cytosol. Meso-diaminopimelate D-dehydrogenase (EC 1.4.1.16), encoded by 1157476.3.2588.peg. MetaNetX MNXR93769.
- ATP + Dihydropteroate + L-glutamate -> ADP + 7,8-Dihydrofolate + proton + hydrogenphosphate in the cytosol. dihydrofolate synthase (EC 6.3.2.12), encoded by 1157476.3.1552_11_19.peg. MetaNetX MNXR32670.
- 7,8-Dihydrofolate + Nicotinamide adenine dinucleotide phosphate <-> Folate + Nicotinamide adenine dinucleotide phosphate - reduced in the cytosol. dihydrofolate reductase (EC 1.5.1.3), encoded by SMK_RS17015 or SMK_RS11075 or SMK_RS13855. MetaNetX MNXR2269.
- 7,8-Dihydrofolate + proton + Nicotinamide adenine dinucleotide phosphate - reduced <-> Nicotinamide adenine dinucleotide phosphate + 5,6,7,8-Tetrahydrofolate in the cytosol. Dihydrofolate Reductase (EC 1.5.1.3), encoded by 1157476.3.1147_12.peg or 1157476.3.1801_12.peg or 1157476.3.566_12.peg. Rhea 15012; KEGG R00939; MetaNetX MNXR97401.
- ATP + L-glutamate + 5,6,7,8-Tetrahydrofolate -> ADP + proton + hydrogenphosphate + Tetrahydrofolyl-[Glu](2) in the cytosol. TetrahydrofolateL-glutamate gamma-ligase (ADP-forming) (EC 6.3.2.17), encoded by 1157476.3.1552_11_19.peg. MetaNetX MNXR82872.
- ATP + Formate + 5,6,7,8-Tetrahydrofolate -> 10-Formyltetrahydrofolate + ADP + hydrogenphosphate in the cytosol. Formate-Tetrahydrofolate Ligase (EC 6.3.2.17), encoded by SMK_RS12785. MetaNetX MNXR2319.
- 10-Formyltetrahydrofolate + ATP + 4 L-glutamate -> 10-formyltetrahydrofolate-[Glu](5) + ADP + 3 Water + proton + hydrogenphosphate in the cytosol. Folylpolyglutamate Synthetase (10Fthf) (EC 6.3.2.17), encoded by SMK_RS15835 and SMK_RS15835. MetaNetX MNXR81305.
- Water + 5,10-Methenyltetrahydrofolate <-> 10-Formyltetrahydrofolate + proton in the cytosol. Methenyltetrahydrofolate Cyclohydrolase (EC 3.5.4.9), encoded by SMK_RS12785 or (SMK_RS07665 and SMK_RS07665). Rhea 23703; KEGG R01655; MetaNetX MNXR101748.
- 5-formyltetrahydrofolate(2-) + ATP -> ADP + 5,10-Methenyltetrahydrofolate + hydrogenphosphate in the cytosol. 5-Formethyltetrahydrofolate Cyclo-Ligase (EC 6.3.3.2), encoded by SMK_RS11100. Rhea 10491; KEGG R02301; MetaNetX MNXR99668.
- 5,10-Methylenetetrahydrofolate + Nicotinamide adenine dinucleotide phosphate <-> 5,10-Methenyltetrahydrofolate + Nicotinamide adenine dinucleotide phosphate - reduced in the cytosol. Methylenetetrahydrofolate Dehydrogenase (NADP) (EC 1.5.1.5), encoded by SMK_RS07665 and SMK_RS07665. Rhea 22815; KEGG R01220; MetaNetX MNXR101749.
- 5-Methyltetrahydrofolate + Nicotinamide adenine dinucleotide phosphate <-> 2 proton + 5,10-Methylenetetrahydrofolate + Nicotinamide adenine dinucleotide phosphate - reduced in the cytosol. methylenetetrahydrofolate reductase NADPH2 (EC 1.5.1.20), no gene assigned. MetaNetX MNXR3645.

Genes: 1157476.3.2588.peg, SMK_RS17015, SMK_RS11075, SMK_RS13855, 1157476.3.1147_12.peg, 1157476.3.1801_12.peg, 1157476.3.566_12.peg, 1157476.3.1552_11_19.peg, SMK_RS15835, SMK_RS11100, SMK_RS12785, SMK_RS07665